Degradation of aromatic compounds - Chlamydia trachomatis E/SotonE4
KEGG pathway ctre01220
Organism: Chlamydia trachomatis E/SotonE4 (Prokaryotes > Bacteria > Chlamydiota > Chlamydia)
The steps and any description are KEGG's general ones. This genome's genes are matched to them by orthology.
Class: Pathway map

[Reactions]
* Phenol => 4-Hydroxybenzoate. 4-Hydroxybenzoate <=> Phenol + CO2 (R01238, EC 4.1.1.61). Catalysed by flavin prenyltransferase: SOTONE4_00226.
